Methionine and cysteine metabolism in Acinetobacter calcoaceticus NIPH 13
Subsystem of AGORA2 Acinetobacter calcoaceticus NIPH 13, a genome-scale metabolic model of Acinetobacter calcoaceticus NIPH 13, version 2.01. It holds 26 reactions and 38 genes.

reaction | equation | compartment | EC | gene rule | PMID
HSERTA: homoserine O-trans-acetylase | Acetyl-CoA + L-homoserine <=> O-Acetyl-L-homoserine + CoA | cytosol | 2.3.1.31 | 1217654.3.1288.peg | -
AHSERL2: O-acetylhomoserine (thiol)-lyase | O-Acetyl-L-homoserine + Hydrogen sulfide => Acetate + H+ + L-homocysteine | cytosol | 2.5.1.49 | 1217654.3.2565.peg or 1217654.3.530.peg | -
AHSERL3: O-Acetyl-L-homoserine acetate-lyase | O-Acetyl-L-homoserine + Reduced thioredoxin + thiosulfate(2-) <=> Acetate + H+ + L-homocysteine + Sulfite + Oxidized thioredoxin | cytosol | 2.5.1.49 | F997_RS02735 or F997_RS12935 | -
CYSS3r: cysteine synthase (Thiosulfate) | O-Acetyl-L-serine + Reduced thioredoxin + thiosulfate(2-) <=> Acetate + L-cysteine + H+ + Sulfite + Oxidized thioredoxin | cytosol | 2.5.1.47 | F997_RS14990 or F997_RS05130 | -
CYSDS: Cysteine Desulfhydrase | L-cysteine + H2O => Hydrogen sulfide + Ammonium + Pyruvate | cytosol | 4.4.1.1 | WP_035360684.1 or F997_RS02000 | -
CYSS: cysteine synthase | O-Acetyl-L-serine + Hydrogen sulfide => Acetate + L-cysteine + H+ | cytosol | 2.5.1.47 | 1217654.3.1006_5.peg or 1217654.3.1387_7.peg or 1217654.3.2984_5.peg | -
SHSL2: O-succinylhomoserine lyase (H2S), irreversible | Hydrogen sulfide + O-Succinyl-L-homoserine => H+ + L-homocysteine + Succinate | cytosol | 4.2.99.9 | WP_004642709.1 or F997_RS12935 or F997_RS02735 | -
AHC: Adenosylhomocysteinase | S-Adenosyl-L-homocysteine + H2O <=> Adenosine + L-homocysteine | cytosol | 3.3.1.1 | (F997_RS16755 or WP_004643511.1) or (F997_RS14865 or F997_RS03235 or WP_004642800.1) | -
CYSTS: Cystathionine Beta-Synthase | L-homocysteine + L-serine => L-cystathionine + H2O | cytosol | 4.2.1.22 | 1217654.3.1006_5.peg or 1217654.3.1387_7.peg or 1217654.3.2984_5.peg | -
CYSTL: cystathionine b-lyase | L-cystathionine + H2O => L-homocysteine + Ammonium + Pyruvate | cytosol | 4.4.1.8 | 1217654.3.387_18.peg | -
HCYSMT: homocysteine S-methyltransferase | S-Adenosyl-L-methionine + L-homocysteine => S-Adenosyl-L-homocysteine + H+ + L-methionine | cytosol | 2.1.1.10 | 1217654.3.1701.peg | -
5MTHCYST: Methyltransferase | 5 Methyltetrahydropteroyltri L glutamate + S-Adenosyl-L-homocysteine + H+ <=> S-Adenosyl-L-methionine + Tetrahydropteroyltri L glutamate | cytosol | 2.1.1.- | F997_RS07620 | -
AMTH3A3CPT: S-adenosyl-L-methionine:S-adenosyl-L-methionine 3-amino-3-carboxypropyltransferase | 3 S-Adenosyl-L-methionine <=> 3 5-Methylthioadenosine + 4 H+ + Nicotianamine | cytosol | - | F997_RS14990 or F997_RS05130 | -
AHCYSNS_r: S-adenosylhomocysteine nucleosidase reversible | S-Adenosyl-L-homocysteine + H2O <=> Adenine + S-Ribosyl-L-homocysteine | cytosol | 3.2.2.9 | (F997_RS04340 or F997_RS07965) and (F997_RS04340 or F997_RS07965) | -
METAT: Methionine Adenosyltransferase | ATP + H2O + L-methionine => S-Adenosyl-L-methionine + phosphate + Diphosphate | cytosol | 2.5.1.6 | F997_RS12300 | -
METSOXR1r: L-methionine-S-oxide reductase, reversible | L-Methionine Sulfoxide + Reduced thioredoxin <=> H2O + L-methionine + Oxidized thioredoxin | cytosol | 1.8.4.13, 1.8.4.14 | F997_RS06485 | -
HCYSMT2: Homocysteine Methyltransferase | L-homocysteine + S-Methyl-L-methionine => H+ + 2 L-methionine | cytosol | 2.1.1.10 | WP_004641702.1 or F997_RS08680 | -
METS: Methionine Synthase | 5-Methyltetrahydrofolate + L-homocysteine => H+ + L-methionine + 5,6,7,8-Tetrahydrofolate | cytosol | 2.1.1.13 | 1217654.3.1750.peg | -
MTHPTGHM: 5 methyltetrahydropteroyltriglutamate homocysteine S methyltransferase | 5 Methyltetrahydropteroyltri L glutamate + L-homocysteine => L-methionine + Tetrahydropteroyltri L glutamate | cytosol | 2.1.1.14 | 1217654.3.1493_18.peg | -
SLBSL: 3-sulfolactate bisulfite-lyase | 3-Sulfolactate <=> H+ + Pyruvate + Sulfite | cytosol | - | WP_004641669.1 or F997_RS17045 or WP_004643563.1 | -
HMR_6515: 3-Mercaptopyruvate:Cyanide Sulfurtransferase | 3-mercaptopyruvate + Sulfite => Pyruvate + thiosulfate(2-) | cytosol | 2.8.1.2 | F997_RS12250 | -
MCLOR: 3-Mercaptolactate:NAD+ Oxidoreductase | 3-Mercaptolactate + NAD+ <=> H+ + 3-mercaptopyruvate + NADH | cytosol | 1.1.1.27 | F997_RS04575 | -
MCPST: 3-Mercaptopyruvate Sulfurtransferase | hydrogen cyanide + 3-mercaptopyruvate => H+ + Pyruvate + thiocyanate | cytosol | 2.8.1.2 | F997_RS12250 | -
RE3009C | Phosphoadenosine phosphosulfate + Reduced thioredoxin => 2 H+ + adenosine 3,5-bismonophosphate(4-) + Sulfite + Oxidized thioredoxin | cytosol | - | F997_RS01220 and F997_RS01220 | -
SERATi: Serine acetyltransferase (EC 2.3.1.30) | Acetyl-CoA + L-serine => O-Acetyl-L-serine + CoA | cytosol | 2.3.1.30 | 1217654.3.2317_1.peg or 1217654.3.2373_1.peg | -
r0060: L-Serine Ammonia-Lyase Ec:4.3.1.17 | L-serine => Ammonium + Pyruvate | cytosol | 4.3.1.17 | F997_RS11345 and F997_RS11345 | -